Path2Models BMID000000140679: Naphthalene degradation
Organism: Streptococcus parasanguinis (strain ATCC 15912 / DSM 6778 / CIP 104372 / LMG 14537)
2 reactions and 2 genes.
The model assigns no subsystems; reactions are grouped by the KEGG pathway of their KEGG reaction, so a group may be only a fragment of its pathway. Arrows are two-way because the pipeline did not curate directions.

1. 1-hydroxymethylnaphthalene:NAD+ oxidoreductase, EC 1.1.1.1
   H(+) + NADH(2-) + 1-naphthaldehyde <=> (1-naphthyl)methanol + NAD(+)  (intracellular)
   Genes: adhE or adhP
   KEGG R06917

2. (2-naphthyl)methanol:NAD+ oxidoreductase, EC 1.1.1.1, 1.1.1.90
   H(+) + NADH(2-) + 2-naphthaldehyde <=> (2-naphthyl)methanol + NAD(+)  (intracellular)
   Genes: adhE or adhP
   KEGG R06927